A KEGG organism pathway
Organism: Mycobacterium tuberculosis KZN 605 (Prokaryotes > Bacteria > Actinomycetota > Mycobacterium)
Derived from the reference map by orthology, which does not show that the pathway is active here.

Reactions
  Palmitoyl-CoA => Hexadecanoic acid. Palmitoyl-CoA + H2O <=> CoA + Hexadecanoic acid (R01274, EC 3.1.2.20). Catalysed by acyl-CoA thioesterase II: TBXG_001355, TBXG_002358.
  Octadecanoyl-[acyl-carrier protein] => Oleoyl-[acyl-carrier protein]. Octadecanoyl-[acyl-carrier protein] + 2 Reduced ferredoxin + Oxygen + 2 H+ <=> Oleoyl-[acyl-carrier protein] + 2 Oxidized ferredoxin + 2 H2O (R03370, EC 1.14.19.2). Catalysed by acyl-[acyl-carrier protein] desaturase: TBXG_000831; acyl-[acyl-carrier protein] desaturase: TBXG_002870.
  Links Stearoyl-CoA and Oleoyl-CoA. Stearoyl-CoA + NADPH + H+ + Oxygen <=> Oleoyl-CoA + NADP+ + 2 H2O (R12048, EC 1.14.19.-). Catalysed by NADPH-dependent stearoyl-CoA 9-desaturase: TBXG_003258; stearoyl-CoA 9-desaturase NADPH oxidoreductase: TBXG_003259.

Name of this pathway: Biosynthesis of unsaturated fatty acids - Mycobacterium tuberculosis KZN 605
KEGG pathway mtz01040
Class: Metabolism > Lipid metabolism
